Geraniol degradation in Kitasatospora setae (strain ATCC 33774 / DSM 43861 / JCM 3304 / KCC A-0304 / NBRC 14216 / KM-6054)
Subsystem of Path2Models BMID000000141454, a genome-scale metabolic model of Kitasatospora setae (strain ATCC 33774 / DSM 43861 / JCM 3304 / KCC A-0304 / NBRC 14216 / KM-6054). It holds 3 reactions and 5 genes.
The model assigns no subsystems; reactions are grouped by the KEGG pathway of their KEGG reaction, so a group may be only a fragment of its pathway. Arrows are two-way because the pipeline did not curate directions.

1. 3-hydroxy-5-methylhex-4-enoyl-CoA:NAD+ oxidoreductase (MNXR17833_i), EC 1.1.1.35
   H(+) + NADH(2-) + 5-methyl-3-oxo-4-hexenoyl-CoA <-> 3-hydroxy-5-methylhex-4-enoyl-CoA + NAD(+)  (intracellular)
   Genes: KSE_18890

2. 3-hydroxy-5-methylhex-4-enoyl-CoA hydro-lyase (MNXR17832_i), EC 4.2.1.-, 4.2.1.17
   H2O + (2E)-5-methylhexa-2,4-dienoyl-CoA <-> 3-hydroxy-5-methylhex-4-enoyl-CoA  (intracellular)
   Genes: KSE_16740 or KSE_18890 or KSE_61760 or KSE_61770

3. 3-hydroxy-3-(4-methylpent-3-en-1-yl)glutaryl-CoA acetate-lyase (7-methyl-3-oxooct-6-enoyl-CoA-forming) (MNXR56735_i), EC 4.1.3.26, 4.1.3.4
   4 H(+) + acetate + 7-methyl-3-oxooct-6-enoyl-CoA OK <-> 4 H(+) + 3-hydroxy-3-(4-methylpent-3-en-1-yl)glutaryl-CoA(5-)  (intracellular)
   Genes: KSE_26840